Glutamicibacter_sp_S15_bc15_testmultiplegenomes (TheMEMOLab/SalmonMicrobialGenomeAtlas_SMGA): Alanine, aspartate and glutamate metabolism
Organism: an organism or community that the file does not name
17 reactions and 36 genes.
The model file names no subsystems; reactions are grouped by the subsystem or pathway that their identifiers have in BiGG, VMH, KEGG or MetaCyc, so a group may be only a fragment of its pathway.

1. Carbon dioxide ammonia ligase ADP forming carbamate phosphorylating, EC 6.3.4.16, 6.3.4.16-
   2 ATP + H2O + CO2 + Ammonium → 3 H+ + 2 ADP + Phosphate + Carbamoyl phosphate  (cytosol)
   Genes: Glutamicibacter_sp._S15_bc15__testmultiplegenomes.RAST.CDS.1818

2. L Aspartic acid oxygen oxidoreductase deaminating, EC 1.4.3.16, 1.4.3.2
   H2O + O2 + L-Aspartate → Ammonium + Hydrogen peroxide + Oxaloacetate  (cytosol)
   Genes: Glutamicibacter_sp._S15_bc15__testmultiplegenomes.RAST.CDS.2053

3. L Aspartate 2 oxoglutarate aminotransferase, EC 2.6.1.1
   2-Oxoglutarate + L-Aspartate ⇌ L-Glutamate + Oxaloacetate  (cytosol)
   Genes: (Glutamicibacter_sp._S15_bc15__testmultiplegenomes.RAST.CDS.3818 or Glutamicibacter_sp._S15_bc15__testmultiplegenomes.RAST.CDS.2664) or (Glutamicibacter_sp._S15_bc15__testmultiplegenomes.RAST.CDS.3257 or Glutamicibacter_sp._S15_bc15__testmultiplegenomes.RAST.CDS.2168 or Glutamicibacter_sp._S15_bc15__testmultiplegenomes.RAST.CDS.2356)

4. L Glutamate NADP plus oxidoreductase transaminating, EC 1.4.1.13
   Nicotinamide adenine dinucleotide phosphate + 2 L-Glutamate ⇌ H+ + Nicotinamide adenine dinucleotide phosphate - reduced + 2-Oxoglutarate + L-Glutamine  (cytosol)
   Genes: Glutamicibacter_sp._S15_bc15__testmultiplegenomes.RAST.CDS.2824 and (Glutamicibacter_sp._S15_bc15__testmultiplegenomes.RAST.CDS.2131 or Glutamicibacter_sp._S15_bc15__testmultiplegenomes.RAST.CDS.2825 or Glutamicibacter_sp._S15_bc15__testmultiplegenomes.RAST.CDS.2826)

5. L glutamate NAD plus oxidoreductase deaminating, EC 1.4.1.2, 1.4.1.3, 1.4.1.4
   H2O + Nicotinamide adenine dinucleotide + L-Glutamate ⇌ H+ + Ammonium + Nicotinamide adenine dinucleotide - reduced + 2-Oxoglutarate  (cytosol)
   Genes: Glutamicibacter_sp._S15_bc15__testmultiplegenomes.RAST.CDS.2970 or Glutamicibacter_sp._S15_bc15__testmultiplegenomes.RAST.CDS.2969 or Glutamicibacter_sp._S15_bc15__testmultiplegenomes.RAST.CDS.2968 or Glutamicibacter_sp._S15_bc15__testmultiplegenomes.RAST.CDS.2971

6. L Glutamate NADP plus oxidoreductase deaminating, EC 1.4.1.3, 1.4.1.4
   H2O + Nicotinamide adenine dinucleotide phosphate + L-Glutamate ⇌ H+ + Ammonium + Nicotinamide adenine dinucleotide phosphate - reduced + 2-Oxoglutarate  (cytosol)
   Genes: (Glutamicibacter_sp._S15_bc15__testmultiplegenomes.RAST.CDS.2131 or Glutamicibacter_sp._S15_bc15__testmultiplegenomes.RAST.CDS.2826 or Glutamicibacter_sp._S15_bc15__testmultiplegenomes.RAST.CDS.2825) or Glutamicibacter_sp._S15_bc15__testmultiplegenomes.RAST.CDS.2824 or Glutamicibacter_sp._S15_bc15__testmultiplegenomes.RAST.CDS.3361

7. L Alanine 2 oxoglutarate aminotransferase, EC 2.6.1.2
   2-Oxoglutarate + L-Alanine ⇌ Pyruvate + L-Glutamate  (cytosol)
   Genes: Glutamicibacter_sp._S15_bc15__testmultiplegenomes.RAST.CDS.3131

8. L Glutamate ammonia ligase ADP forming, EC 6.3.1.2
   ATP + Ammonium + L-Glutamate → H+ + ADP + Phosphate + L-Glutamine  (cytosol)
   Genes: Glutamicibacter_sp._S15_bc15__testmultiplegenomes.RAST.CDS.2932 or Glutamicibacter_sp._S15_bc15__testmultiplegenomes.RAST.CDS.2926 or Glutamicibacter_sp._S15_bc15__testmultiplegenomes.RAST.CDS.2925

9. L Glutamine amidohydrolase, EC 3.5.1.2, 3.5.1.38, 6.3.5.4
   H2O + L-Glutamine → Ammonium + L-Glutamate  (cytosol)
   Genes: (Glutamicibacter_sp._S15_bc15__testmultiplegenomes.RAST.CDS.3906 or Glutamicibacter_sp._S15_bc15__testmultiplegenomes.RAST.CDS.181) or Glutamicibacter_sp._S15_bc15__testmultiplegenomes.RAST.CDS.2477 or Glutamicibacter_sp._S15_bc15__testmultiplegenomes.RAST.CDS.2478

10. S 1 pyrroline 5 carboxylate NADP plus oxidoreductase, EC 1.5.1.12
   2 H2O + Nicotinamide adenine dinucleotide phosphate + 1-Pyrroline-5-carboxylate ⇌ H+ + L-Glutamate + Nicotinamide adenine dinucleotide phosphate - reduced  (cytosol)
   Genes: Glutamicibacter_sp._S15_bc15__testmultiplegenomes.RAST.CDS.3588

11. L glutamine D fructose 6 phosphate isomerase deaminating, EC 2.6.1.16
   L-Glutamine + D-Fructose 6-phosphate ⇌ L-Glutamate + D-Glucosamine 6-phosphate  (cytosol)
   Genes: Glutamicibacter_sp._S15_bc15__testmultiplegenomes.RAST.CDS.3193 or Glutamicibacter_sp._S15_bc15__testmultiplegenomes.RAST.CDS.3192

12. 4 aminobutanoate 2 oxoglutarate aminotransferase, EC 2.6.1.19
   2-Oxoglutarate + 4-Aminobutanoate ⇌ L-Glutamate + Succinic semialdehyde  (cytosol)
   Genes: Glutamicibacter_sp._S15_bc15__testmultiplegenomes.RAST.CDS.3295 or Glutamicibacter_sp._S15_bc15__testmultiplegenomes.RAST.CDS.1121

13. Succinate semialdehyde NAD plus oxidoreductase, EC 1.2.1.16, 1.2.1.24
   H2O + Nicotinamide adenine dinucleotide + Succinic semialdehyde → 2 H+ + Nicotinamide adenine dinucleotide - reduced + Succinate  (cytosol)
   Genes: Glutamicibacter_sp._S15_bc15__testmultiplegenomes.RAST.CDS.49 or Glutamicibacter_sp._S15_bc15__testmultiplegenomes.RAST.CDS.3549

14. L Alanine glyoxylate aminotransferase, EC 2.6.1.44
   Glyoxylate + L-Alanine ⇌ Pyruvate + Glycine  (cytosol)
   Genes: Glutamicibacter_sp._S15_bc15__testmultiplegenomes.RAST.CDS.1674

15. L Aspartate ammonia lyase, EC 3.5.1.38, 4.3.1.1
   L-Aspartate → Ammonium + Fumarate  (cytosol)
   Genes: Glutamicibacter_sp._S15_bc15__testmultiplegenomes.RAST.CDS.3801

16. 2 Nomega L argininosuccinate arginine lyase fumarate forming, EC 4.3.2.1
   N(omega)-(L-Arginino)succinate ⇌ Fumarate + L-Arginine  (cytosol)
   Genes: Glutamicibacter_sp._S15_bc15__testmultiplegenomes.RAST.CDS.1805 or Glutamicibacter_sp._S15_bc15__testmultiplegenomes.RAST.CDS.1806

17. L Citrulline L aspartate ligase AMP forming, EC 6.3.4.5
   ATP + L-Aspartate + L-Citrulline → 2 H+ + Diphosphate + AMP + N(omega)-(L-Arginino)succinate  (cytosol)
   Genes: Glutamicibacter_sp._S15_bc15__testmultiplegenomes.RAST.CDS.2877

Genes: Glutamicibacter_sp._S15_bc15__testmultiplegenomes.RAST.CDS.2824, Glutamicibacter_sp._S15_bc15__testmultiplegenomes.RAST.CDS.2131, Glutamicibacter_sp._S15_bc15__testmultiplegenomes.RAST.CDS.2825, Glutamicibacter_sp._S15_bc15__testmultiplegenomes.RAST.CDS.2826, Glutamicibacter_sp._S15_bc15__testmultiplegenomes.RAST.CDS.1818, Glutamicibacter_sp._S15_bc15__testmultiplegenomes.RAST.CDS.2970, Glutamicibacter_sp._S15_bc15__testmultiplegenomes.RAST.CDS.2969, Glutamicibacter_sp._S15_bc15__testmultiplegenomes.RAST.CDS.2968, Glutamicibacter_sp._S15_bc15__testmultiplegenomes.RAST.CDS.2971, Glutamicibacter_sp._S15_bc15__testmultiplegenomes.RAST.CDS.3361, Glutamicibacter_sp._S15_bc15__testmultiplegenomes.RAST.CDS.2932, Glutamicibacter_sp._S15_bc15__testmultiplegenomes.RAST.CDS.2926, Glutamicibacter_sp._S15_bc15__testmultiplegenomes.RAST.CDS.2925, Glutamicibacter_sp._S15_bc15__testmultiplegenomes.RAST.CDS.3906, Glutamicibacter_sp._S15_bc15__testmultiplegenomes.RAST.CDS.181, Glutamicibacter_sp._S15_bc15__testmultiplegenomes.RAST.CDS.2477, Glutamicibacter_sp._S15_bc15__testmultiplegenomes.RAST.CDS.2478, Glutamicibacter_sp._S15_bc15__testmultiplegenomes.RAST.CDS.3131, Glutamicibacter_sp._S15_bc15__testmultiplegenomes.RAST.CDS.3818, Glutamicibacter_sp._S15_bc15__testmultiplegenomes.RAST.CDS.2664, Glutamicibacter_sp._S15_bc15__testmultiplegenomes.RAST.CDS.3257, Glutamicibacter_sp._S15_bc15__testmultiplegenomes.RAST.CDS.2168, Glutamicibacter_sp._S15_bc15__testmultiplegenomes.RAST.CDS.2356, Glutamicibacter_sp._S15_bc15__testmultiplegenomes.RAST.CDS.2053, Glutamicibacter_sp._S15_bc15__testmultiplegenomes.RAST.CDS.1674, Glutamicibacter_sp._S15_bc15__testmultiplegenomes.RAST.CDS.3801, Glutamicibacter_sp._S15_bc15__testmultiplegenomes.RAST.CDS.3588, Glutamicibacter_sp._S15_bc15__testmultiplegenomes.RAST.CDS.49, Glutamicibacter_sp._S15_bc15__testmultiplegenomes.RAST.CDS.3549, Glutamicibacter_sp._S15_bc15__testmultiplegenomes.RAST.CDS.3193, Glutamicibacter_sp._S15_bc15__testmultiplegenomes.RAST.CDS.3192, Glutamicibacter_sp._S15_bc15__testmultiplegenomes.RAST.CDS.1805, Glutamicibacter_sp._S15_bc15__testmultiplegenomes.RAST.CDS.1806, Glutamicibacter_sp._S15_bc15__testmultiplegenomes.RAST.CDS.3295, Glutamicibacter_sp._S15_bc15__testmultiplegenomes.RAST.CDS.1121, Glutamicibacter_sp._S15_bc15__testmultiplegenomes.RAST.CDS.2877